Aminobenzoate degradation in Gardnerella vaginalis
Subsystem of 2702.479 (emmamglass/bacterialvaginosis_interactions), a genome-scale metabolic model of Gardnerella vaginalis. It holds 3 reactions and 2 genes.
The model file names no subsystems; reactions are grouped by the subsystem or pathway that their identifiers have in BiGG, VMH, KEGG or MetaCyc, so a group may be only a fragment of its pathway.
Identifiers like lagg:B0E33_10030 are KEGG genes, often of other species, which seem to stand in for this genome's matching genes.

1. nitrosobenzene:NADP+ oxidoreductase, EC 1.7.1.-
   Nitrobenzol + NADPH + H+ <-> Nitrosobenzene + H2O + NADP  (cytosol)
   Genes: ag:AAK26512

2. hydroxylaminobenzene:NADP+ oxidoreductase, EC 1.7.1.-
   NADPH + H+ + Nitrosobenzene <-> N-Hydroxyarylamine + NADP  (cytosol)
   Genes: ag:AAK26512

3. Acylamide aminohydrolase, EC 3.5.1.4
   Benzamide + H2O -> Benzoate + NH3  (cytosol)
   Genes: lagg:B0E33_10030

Genes: ag:AAK26512, lagg:B0E33_10030